Transport in Homo sapiens (part 86 of 100)
Subsystem of ecModel (SysBioChalmers/EnzymeConstrained_humanModels), a genome-scale metabolic model of Homo sapiens. It holds 21240 reactions and 2308 genes.
The model file names no subsystems; reactions are grouped by the subsystem or pathway that their identifiers have in BiGG, VMH, KEGG or MetaCyc, so a group may be only a fragment of its pathway.

- 0.00957854 prot_Q9UKU0 [extracellular] + pmet_HMR_2980_REV [endoplasmic reticulum] => AMP [endoplasmic reticulum] + hexacosenoyl-CoA [endoplasmic reticulum] + PPi [endoplasmic reticulum]. (reversible) (No7), encoded by ACSL6.
- 0.00957854 prot_Q9ULC5 [extracellular] + pmet_HMR_2980_REV [endoplasmic reticulum] => AMP [endoplasmic reticulum] + hexacosenoyl-CoA [endoplasmic reticulum] + PPi [endoplasmic reticulum]. (reversible) (No8), encoded by ACSL5.
- 0.00957854 prot_O60488 [extracellular] + pmet_HMR_2981_REV [endoplasmic reticulum] => AMP [endoplasmic reticulum] + linolenoyl-CoA [endoplasmic reticulum] + PPi [endoplasmic reticulum]. (reversible) (No1), encoded by ACSL4.
- 0.00957854 prot_Q96GR2 [extracellular] + pmet_HMR_2981_REV [endoplasmic reticulum] => AMP [endoplasmic reticulum] + linolenoyl-CoA [endoplasmic reticulum] + PPi [endoplasmic reticulum]. (reversible) (No2), encoded by ACSBG1.
- 0.00957854 prot_O95573 [extracellular] + pmet_HMR_2981_REV [endoplasmic reticulum] => AMP [endoplasmic reticulum] + linolenoyl-CoA [endoplasmic reticulum] + PPi [endoplasmic reticulum]. (reversible) (No3), encoded by ACSL3.
- 0.00957854 prot_Q5FVE4 [extracellular] + pmet_HMR_2981_REV [endoplasmic reticulum] => AMP [endoplasmic reticulum] + linolenoyl-CoA [endoplasmic reticulum] + PPi [endoplasmic reticulum]. (reversible) (No4), encoded by ACSBG2.
- 0.00957854 prot_O14975 [extracellular] + pmet_HMR_2981_REV [endoplasmic reticulum] => AMP [endoplasmic reticulum] + linolenoyl-CoA [endoplasmic reticulum] + PPi [endoplasmic reticulum]. (reversible) (No5), encoded by SLC27A2.
- 0.00957854 prot_P33121 [extracellular] + pmet_HMR_2981_REV [endoplasmic reticulum] => AMP [endoplasmic reticulum] + linolenoyl-CoA [endoplasmic reticulum] + PPi [endoplasmic reticulum]. (reversible) (No6), encoded by ACSL1.
- 0.00957854 prot_Q9UKU0 [extracellular] + pmet_HMR_2981_REV [endoplasmic reticulum] => AMP [endoplasmic reticulum] + linolenoyl-CoA [endoplasmic reticulum] + PPi [endoplasmic reticulum]. (reversible) (No7), encoded by ACSL6.
- 0.00957854 prot_Q9ULC5 [extracellular] + pmet_HMR_2981_REV [endoplasmic reticulum] => AMP [endoplasmic reticulum] + linolenoyl-CoA [endoplasmic reticulum] + PPi [endoplasmic reticulum]. (reversible) (No8), encoded by ACSL5.
- 0.00957854 prot_O60488 [extracellular] + pmet_HMR_2982_REV [endoplasmic reticulum] => (6Z,9Z,12Z,15Z)-octadecatetraenoyl-CoA [endoplasmic reticulum] + AMP [endoplasmic reticulum] + PPi [endoplasmic reticulum]. (reversible) (No1), encoded by ACSL4.
- 0.00957854 prot_Q96GR2 [extracellular] + pmet_HMR_2982_REV [endoplasmic reticulum] => (6Z,9Z,12Z,15Z)-octadecatetraenoyl-CoA [endoplasmic reticulum] + AMP [endoplasmic reticulum] + PPi [endoplasmic reticulum]. (reversible) (No2), encoded by ACSBG1.
- 0.00957854 prot_O95573 [extracellular] + pmet_HMR_2982_REV [endoplasmic reticulum] => (6Z,9Z,12Z,15Z)-octadecatetraenoyl-CoA [endoplasmic reticulum] + AMP [endoplasmic reticulum] + PPi [endoplasmic reticulum]. (reversible) (No3), encoded by ACSL3.
- 0.00957854 prot_Q5FVE4 [extracellular] + pmet_HMR_2982_REV [endoplasmic reticulum] => (6Z,9Z,12Z,15Z)-octadecatetraenoyl-CoA [endoplasmic reticulum] + AMP [endoplasmic reticulum] + PPi [endoplasmic reticulum]. (reversible) (No4), encoded by ACSBG2.
- 0.00957854 prot_O14975 [extracellular] + pmet_HMR_2982_REV [endoplasmic reticulum] => (6Z,9Z,12Z,15Z)-octadecatetraenoyl-CoA [endoplasmic reticulum] + AMP [endoplasmic reticulum] + PPi [endoplasmic reticulum]. (reversible) (No5), encoded by SLC27A2.
- 0.00957854 prot_P33121 [extracellular] + pmet_HMR_2982_REV [endoplasmic reticulum] => (6Z,9Z,12Z,15Z)-octadecatetraenoyl-CoA [endoplasmic reticulum] + AMP [endoplasmic reticulum] + PPi [endoplasmic reticulum]. (reversible) (No6), encoded by ACSL1.
- 0.00957854 prot_Q9UKU0 [extracellular] + pmet_HMR_2982_REV [endoplasmic reticulum] => (6Z,9Z,12Z,15Z)-octadecatetraenoyl-CoA [endoplasmic reticulum] + AMP [endoplasmic reticulum] + PPi [endoplasmic reticulum]. (reversible) (No7), encoded by ACSL6.
- 0.00957854 prot_Q9ULC5 [extracellular] + pmet_HMR_2982_REV [endoplasmic reticulum] => (6Z,9Z,12Z,15Z)-octadecatetraenoyl-CoA [endoplasmic reticulum] + AMP [endoplasmic reticulum] + PPi [endoplasmic reticulum]. (reversible) (No8), encoded by ACSL5.
- 0.00957854 prot_O60488 [extracellular] + pmet_HMR_2983_REV [endoplasmic reticulum] => (8Z,11Z,14Z,17Z)-eicosatetraenoyl-CoA [endoplasmic reticulum] + AMP [endoplasmic reticulum] + PPi [endoplasmic reticulum]. (reversible) (No1), encoded by ACSL4.
- 0.00957854 prot_Q96GR2 [extracellular] + pmet_HMR_2983_REV [endoplasmic reticulum] => (8Z,11Z,14Z,17Z)-eicosatetraenoyl-CoA [endoplasmic reticulum] + AMP [endoplasmic reticulum] + PPi [endoplasmic reticulum]. (reversible) (No2), encoded by ACSBG1.
- 0.00957854 prot_O95573 [extracellular] + pmet_HMR_2983_REV [endoplasmic reticulum] => (8Z,11Z,14Z,17Z)-eicosatetraenoyl-CoA [endoplasmic reticulum] + AMP [endoplasmic reticulum] + PPi [endoplasmic reticulum]. (reversible) (No3), encoded by ACSL3.
- 0.00957854 prot_Q5FVE4 [extracellular] + pmet_HMR_2983_REV [endoplasmic reticulum] => (8Z,11Z,14Z,17Z)-eicosatetraenoyl-CoA [endoplasmic reticulum] + AMP [endoplasmic reticulum] + PPi [endoplasmic reticulum]. (reversible) (No4), encoded by ACSBG2.
- 0.00957854 prot_O14975 [extracellular] + pmet_HMR_2983_REV [endoplasmic reticulum] => (8Z,11Z,14Z,17Z)-eicosatetraenoyl-CoA [endoplasmic reticulum] + AMP [endoplasmic reticulum] + PPi [endoplasmic reticulum]. (reversible) (No5), encoded by SLC27A2.
- 0.00957854 prot_P33121 [extracellular] + pmet_HMR_2983_REV [endoplasmic reticulum] => (8Z,11Z,14Z,17Z)-eicosatetraenoyl-CoA [endoplasmic reticulum] + AMP [endoplasmic reticulum] + PPi [endoplasmic reticulum]. (reversible) (No6), encoded by ACSL1.
- 0.00957854 prot_Q9UKU0 [extracellular] + pmet_HMR_2983_REV [endoplasmic reticulum] => (8Z,11Z,14Z,17Z)-eicosatetraenoyl-CoA [endoplasmic reticulum] + AMP [endoplasmic reticulum] + PPi [endoplasmic reticulum]. (reversible) (No7), encoded by ACSL6.
- 0.00957854 prot_Q9ULC5 [extracellular] + pmet_HMR_2983_REV [endoplasmic reticulum] => (8Z,11Z,14Z,17Z)-eicosatetraenoyl-CoA [endoplasmic reticulum] + AMP [endoplasmic reticulum] + PPi [endoplasmic reticulum]. (reversible) (No8), encoded by ACSL5.
- 0.00957854 prot_O60488 [extracellular] + pmet_HMR_2984_REV [endoplasmic reticulum] => (5Z,8Z,11Z,14Z,17Z)-eicosapentaenoyl-CoA [endoplasmic reticulum] + AMP [endoplasmic reticulum] + PPi [endoplasmic reticulum]. (reversible) (No1), encoded by ACSL4.
- 0.00957854 prot_Q96GR2 [extracellular] + pmet_HMR_2984_REV [endoplasmic reticulum] => (5Z,8Z,11Z,14Z,17Z)-eicosapentaenoyl-CoA [endoplasmic reticulum] + AMP [endoplasmic reticulum] + PPi [endoplasmic reticulum]. (reversible) (No2), encoded by ACSBG1.
- 0.00957854 prot_O95573 [extracellular] + pmet_HMR_2984_REV [endoplasmic reticulum] => (5Z,8Z,11Z,14Z,17Z)-eicosapentaenoyl-CoA [endoplasmic reticulum] + AMP [endoplasmic reticulum] + PPi [endoplasmic reticulum]. (reversible) (No3), encoded by ACSL3.
- 0.00957854 prot_Q5FVE4 [extracellular] + pmet_HMR_2984_REV [endoplasmic reticulum] => (5Z,8Z,11Z,14Z,17Z)-eicosapentaenoyl-CoA [endoplasmic reticulum] + AMP [endoplasmic reticulum] + PPi [endoplasmic reticulum]. (reversible) (No4), encoded by ACSBG2.
- 0.00957854 prot_O14975 [extracellular] + pmet_HMR_2984_REV [endoplasmic reticulum] => (5Z,8Z,11Z,14Z,17Z)-eicosapentaenoyl-CoA [endoplasmic reticulum] + AMP [endoplasmic reticulum] + PPi [endoplasmic reticulum]. (reversible) (No5), encoded by SLC27A2.
- 0.00957854 prot_P33121 [extracellular] + pmet_HMR_2984_REV [endoplasmic reticulum] => (5Z,8Z,11Z,14Z,17Z)-eicosapentaenoyl-CoA [endoplasmic reticulum] + AMP [endoplasmic reticulum] + PPi [endoplasmic reticulum]. (reversible) (No6), encoded by ACSL1.
- 0.00957854 prot_Q9UKU0 [extracellular] + pmet_HMR_2984_REV [endoplasmic reticulum] => (5Z,8Z,11Z,14Z,17Z)-eicosapentaenoyl-CoA [endoplasmic reticulum] + AMP [endoplasmic reticulum] + PPi [endoplasmic reticulum]. (reversible) (No7), encoded by ACSL6.
- 0.00957854 prot_Q9ULC5 [extracellular] + pmet_HMR_2984_REV [endoplasmic reticulum] => (5Z,8Z,11Z,14Z,17Z)-eicosapentaenoyl-CoA [endoplasmic reticulum] + AMP [endoplasmic reticulum] + PPi [endoplasmic reticulum]. (reversible) (No8), encoded by ACSL5.
- 0.00957854 prot_O60488 [extracellular] + pmet_HMR_2985_REV [endoplasmic reticulum] => (7Z,10Z,13Z,16Z,19Z)-docosapentaenoyl-CoA [endoplasmic reticulum] + AMP [endoplasmic reticulum] + PPi [endoplasmic reticulum]. (reversible) (No1), encoded by ACSL4.
- 0.00957854 prot_Q96GR2 [extracellular] + pmet_HMR_2985_REV [endoplasmic reticulum] => (7Z,10Z,13Z,16Z,19Z)-docosapentaenoyl-CoA [endoplasmic reticulum] + AMP [endoplasmic reticulum] + PPi [endoplasmic reticulum]. (reversible) (No2), encoded by ACSBG1.
- 0.00957854 prot_O95573 [extracellular] + pmet_HMR_2985_REV [endoplasmic reticulum] => (7Z,10Z,13Z,16Z,19Z)-docosapentaenoyl-CoA [endoplasmic reticulum] + AMP [endoplasmic reticulum] + PPi [endoplasmic reticulum]. (reversible) (No3), encoded by ACSL3.
- 0.00957854 prot_Q5FVE4 [extracellular] + pmet_HMR_2985_REV [endoplasmic reticulum] => (7Z,10Z,13Z,16Z,19Z)-docosapentaenoyl-CoA [endoplasmic reticulum] + AMP [endoplasmic reticulum] + PPi [endoplasmic reticulum]. (reversible) (No4), encoded by ACSBG2.
- 0.00957854 prot_O14975 [extracellular] + pmet_HMR_2985_REV [endoplasmic reticulum] => (7Z,10Z,13Z,16Z,19Z)-docosapentaenoyl-CoA [endoplasmic reticulum] + AMP [endoplasmic reticulum] + PPi [endoplasmic reticulum]. (reversible) (No5), encoded by SLC27A2.
- 0.00957854 prot_P33121 [extracellular] + pmet_HMR_2985_REV [endoplasmic reticulum] => (7Z,10Z,13Z,16Z,19Z)-docosapentaenoyl-CoA [endoplasmic reticulum] + AMP [endoplasmic reticulum] + PPi [endoplasmic reticulum]. (reversible) (No6), encoded by ACSL1.
- 0.00957854 prot_Q9UKU0 [extracellular] + pmet_HMR_2985_REV [endoplasmic reticulum] => (7Z,10Z,13Z,16Z,19Z)-docosapentaenoyl-CoA [endoplasmic reticulum] + AMP [endoplasmic reticulum] + PPi [endoplasmic reticulum]. (reversible) (No7), encoded by ACSL6.
- 0.00957854 prot_Q9ULC5 [extracellular] + pmet_HMR_2985_REV [endoplasmic reticulum] => (7Z,10Z,13Z,16Z,19Z)-docosapentaenoyl-CoA [endoplasmic reticulum] + AMP [endoplasmic reticulum] + PPi [endoplasmic reticulum]. (reversible) (No8), encoded by ACSL5.
- 0.000231481 prot_O60488 [extracellular] + pmet_HMR_2986_REV [endoplasmic reticulum] => (9Z,12Z,15Z,18Z,21Z)-TPA [endoplasmic reticulum] + ATP [endoplasmic reticulum] + CoA [endoplasmic reticulum]. (reversible) (No1), encoded by ACSL4.
- 0.000231481 prot_Q96GR2 [extracellular] + pmet_HMR_2986_REV [endoplasmic reticulum] => (9Z,12Z,15Z,18Z,21Z)-TPA [endoplasmic reticulum] + ATP [endoplasmic reticulum] + CoA [endoplasmic reticulum]. (reversible) (No2), encoded by ACSBG1.
- 0.000231481 prot_O95573 [extracellular] + pmet_HMR_2986_REV [endoplasmic reticulum] => (9Z,12Z,15Z,18Z,21Z)-TPA [endoplasmic reticulum] + ATP [endoplasmic reticulum] + CoA [endoplasmic reticulum]. (reversible) (No3), encoded by ACSL3.
- 0.000231481 prot_Q5FVE4 [extracellular] + pmet_HMR_2986_REV [endoplasmic reticulum] => (9Z,12Z,15Z,18Z,21Z)-TPA [endoplasmic reticulum] + ATP [endoplasmic reticulum] + CoA [endoplasmic reticulum]. (reversible) (No4), encoded by ACSBG2.
- 0.000231481 prot_O14975 [extracellular] + pmet_HMR_2986_REV [endoplasmic reticulum] => (9Z,12Z,15Z,18Z,21Z)-TPA [endoplasmic reticulum] + ATP [endoplasmic reticulum] + CoA [endoplasmic reticulum]. (reversible) (No5), encoded by SLC27A2.
- 0.000231481 prot_P33121 [extracellular] + pmet_HMR_2986_REV [endoplasmic reticulum] => (9Z,12Z,15Z,18Z,21Z)-TPA [endoplasmic reticulum] + ATP [endoplasmic reticulum] + CoA [endoplasmic reticulum]. (reversible) (No6), encoded by ACSL1.
- 0.000231481 prot_Q9UKU0 [extracellular] + pmet_HMR_2986_REV [endoplasmic reticulum] => (9Z,12Z,15Z,18Z,21Z)-TPA [endoplasmic reticulum] + ATP [endoplasmic reticulum] + CoA [endoplasmic reticulum]. (reversible) (No7), encoded by ACSL6.
- 0.000231481 prot_Q9ULC5 [extracellular] + pmet_HMR_2986_REV [endoplasmic reticulum] => (9Z,12Z,15Z,18Z,21Z)-TPA [endoplasmic reticulum] + ATP [endoplasmic reticulum] + CoA [endoplasmic reticulum]. (reversible) (No8), encoded by ACSL5.
- 0.000231481 prot_O60488 [extracellular] + pmet_HMR_2987_REV [endoplasmic reticulum] => (6Z,9Z,12Z,15Z,18Z,21Z)-THA [endoplasmic reticulum] + ATP [endoplasmic reticulum] + CoA [endoplasmic reticulum]. (reversible) (No1), encoded by ACSL4.
- 0.000231481 prot_Q96GR2 [extracellular] + pmet_HMR_2987_REV [endoplasmic reticulum] => (6Z,9Z,12Z,15Z,18Z,21Z)-THA [endoplasmic reticulum] + ATP [endoplasmic reticulum] + CoA [endoplasmic reticulum]. (reversible) (No2), encoded by ACSBG1.
- 0.000231481 prot_O95573 [extracellular] + pmet_HMR_2987_REV [endoplasmic reticulum] => (6Z,9Z,12Z,15Z,18Z,21Z)-THA [endoplasmic reticulum] + ATP [endoplasmic reticulum] + CoA [endoplasmic reticulum]. (reversible) (No3), encoded by ACSL3.
- 0.000231481 prot_Q5FVE4 [extracellular] + pmet_HMR_2987_REV [endoplasmic reticulum] => (6Z,9Z,12Z,15Z,18Z,21Z)-THA [endoplasmic reticulum] + ATP [endoplasmic reticulum] + CoA [endoplasmic reticulum]. (reversible) (No4), encoded by ACSBG2.
- 0.000231481 prot_O14975 [extracellular] + pmet_HMR_2987_REV [endoplasmic reticulum] => (6Z,9Z,12Z,15Z,18Z,21Z)-THA [endoplasmic reticulum] + ATP [endoplasmic reticulum] + CoA [endoplasmic reticulum]. (reversible) (No5), encoded by SLC27A2.
- 0.000231481 prot_P33121 [extracellular] + pmet_HMR_2987_REV [endoplasmic reticulum] => (6Z,9Z,12Z,15Z,18Z,21Z)-THA [endoplasmic reticulum] + ATP [endoplasmic reticulum] + CoA [endoplasmic reticulum]. (reversible) (No6), encoded by ACSL1.
- 0.000231481 prot_Q9UKU0 [extracellular] + pmet_HMR_2987_REV [endoplasmic reticulum] => (6Z,9Z,12Z,15Z,18Z,21Z)-THA [endoplasmic reticulum] + ATP [endoplasmic reticulum] + CoA [endoplasmic reticulum]. (reversible) (No7), encoded by ACSL6.
- 0.000231481 prot_Q9ULC5 [extracellular] + pmet_HMR_2987_REV [endoplasmic reticulum] => (6Z,9Z,12Z,15Z,18Z,21Z)-THA [endoplasmic reticulum] + ATP [endoplasmic reticulum] + CoA [endoplasmic reticulum]. (reversible) (No8), encoded by ACSL5.
- 0.00957854 prot_O60488 [extracellular] + pmet_HMR_2988_REV [endoplasmic reticulum] => (4Z,7Z,10Z,13Z,16Z,19Z)-docosahexaenoyl-CoA [endoplasmic reticulum] + AMP [endoplasmic reticulum] + PPi [endoplasmic reticulum]. (reversible) (No1), encoded by ACSL4.
- 0.00957854 prot_Q96GR2 [extracellular] + pmet_HMR_2988_REV [endoplasmic reticulum] => (4Z,7Z,10Z,13Z,16Z,19Z)-docosahexaenoyl-CoA [endoplasmic reticulum] + AMP [endoplasmic reticulum] + PPi [endoplasmic reticulum]. (reversible) (No2), encoded by ACSBG1.
- 0.00957854 prot_O95573 [extracellular] + pmet_HMR_2988_REV [endoplasmic reticulum] => (4Z,7Z,10Z,13Z,16Z,19Z)-docosahexaenoyl-CoA [endoplasmic reticulum] + AMP [endoplasmic reticulum] + PPi [endoplasmic reticulum]. (reversible) (No3), encoded by ACSL3.
- 0.00957854 prot_Q5FVE4 [extracellular] + pmet_HMR_2988_REV [endoplasmic reticulum] => (4Z,7Z,10Z,13Z,16Z,19Z)-docosahexaenoyl-CoA [endoplasmic reticulum] + AMP [endoplasmic reticulum] + PPi [endoplasmic reticulum]. (reversible) (No4), encoded by ACSBG2.
- 0.00957854 prot_O14975 [extracellular] + pmet_HMR_2988_REV [endoplasmic reticulum] => (4Z,7Z,10Z,13Z,16Z,19Z)-docosahexaenoyl-CoA [endoplasmic reticulum] + AMP [endoplasmic reticulum] + PPi [endoplasmic reticulum]. (reversible) (No5), encoded by SLC27A2.
- 0.00957854 prot_P33121 [extracellular] + pmet_HMR_2988_REV [endoplasmic reticulum] => (4Z,7Z,10Z,13Z,16Z,19Z)-docosahexaenoyl-CoA [endoplasmic reticulum] + AMP [endoplasmic reticulum] + PPi [endoplasmic reticulum]. (reversible) (No6), encoded by ACSL1.
- 0.00957854 prot_Q9UKU0 [extracellular] + pmet_HMR_2988_REV [endoplasmic reticulum] => (4Z,7Z,10Z,13Z,16Z,19Z)-docosahexaenoyl-CoA [endoplasmic reticulum] + AMP [endoplasmic reticulum] + PPi [endoplasmic reticulum]. (reversible) (No7), encoded by ACSL6.
- 0.00957854 prot_Q9ULC5 [extracellular] + pmet_HMR_2988_REV [endoplasmic reticulum] => (4Z,7Z,10Z,13Z,16Z,19Z)-docosahexaenoyl-CoA [endoplasmic reticulum] + AMP [endoplasmic reticulum] + PPi [endoplasmic reticulum]. (reversible) (No8), encoded by ACSL5.
- 0.000231481 prot_O60488 [extracellular] + pmet_HMR_2989_REV [endoplasmic reticulum] => (11Z,14Z,17Z)-eicosatrienoic acid [endoplasmic reticulum] + ATP [endoplasmic reticulum] + CoA [endoplasmic reticulum]. (reversible) (No1), encoded by ACSL4.
- 0.000231481 prot_Q96GR2 [extracellular] + pmet_HMR_2989_REV [endoplasmic reticulum] => (11Z,14Z,17Z)-eicosatrienoic acid [endoplasmic reticulum] + ATP [endoplasmic reticulum] + CoA [endoplasmic reticulum]. (reversible) (No2), encoded by ACSBG1.
- 0.000231481 prot_O95573 [extracellular] + pmet_HMR_2989_REV [endoplasmic reticulum] => (11Z,14Z,17Z)-eicosatrienoic acid [endoplasmic reticulum] + ATP [endoplasmic reticulum] + CoA [endoplasmic reticulum]. (reversible) (No3), encoded by ACSL3.
- 0.000231481 prot_Q5FVE4 [extracellular] + pmet_HMR_2989_REV [endoplasmic reticulum] => (11Z,14Z,17Z)-eicosatrienoic acid [endoplasmic reticulum] + ATP [endoplasmic reticulum] + CoA [endoplasmic reticulum]. (reversible) (No4), encoded by ACSBG2.
- 0.000231481 prot_O14975 [extracellular] + pmet_HMR_2989_REV [endoplasmic reticulum] => (11Z,14Z,17Z)-eicosatrienoic acid [endoplasmic reticulum] + ATP [endoplasmic reticulum] + CoA [endoplasmic reticulum]. (reversible) (No5), encoded by SLC27A2.
- 0.000231481 prot_P33121 [extracellular] + pmet_HMR_2989_REV [endoplasmic reticulum] => (11Z,14Z,17Z)-eicosatrienoic acid [endoplasmic reticulum] + ATP [endoplasmic reticulum] + CoA [endoplasmic reticulum]. (reversible) (No6), encoded by ACSL1.
- 0.000231481 prot_Q9UKU0 [extracellular] + pmet_HMR_2989_REV [endoplasmic reticulum] => (11Z,14Z,17Z)-eicosatrienoic acid [endoplasmic reticulum] + ATP [endoplasmic reticulum] + CoA [endoplasmic reticulum]. (reversible) (No7), encoded by ACSL6.
- 0.000231481 prot_Q9ULC5 [extracellular] + pmet_HMR_2989_REV [endoplasmic reticulum] => (11Z,14Z,17Z)-eicosatrienoic acid [endoplasmic reticulum] + ATP [endoplasmic reticulum] + CoA [endoplasmic reticulum]. (reversible) (No8), encoded by ACSL5.
- 0.000231481 prot_O60488 [extracellular] + pmet_HMR_2990_REV [endoplasmic reticulum] => 13,16,19-docosatrienoic acid [endoplasmic reticulum] + ATP [endoplasmic reticulum] + CoA [endoplasmic reticulum]. (reversible) (No1), encoded by ACSL4.
- 0.000231481 prot_Q96GR2 [extracellular] + pmet_HMR_2990_REV [endoplasmic reticulum] => 13,16,19-docosatrienoic acid [endoplasmic reticulum] + ATP [endoplasmic reticulum] + CoA [endoplasmic reticulum]. (reversible) (No2), encoded by ACSBG1.
- 0.000231481 prot_O95573 [extracellular] + pmet_HMR_2990_REV [endoplasmic reticulum] => 13,16,19-docosatrienoic acid [endoplasmic reticulum] + ATP [endoplasmic reticulum] + CoA [endoplasmic reticulum]. (reversible) (No3), encoded by ACSL3.
- 0.000231481 prot_Q5FVE4 [extracellular] + pmet_HMR_2990_REV [endoplasmic reticulum] => 13,16,19-docosatrienoic acid [endoplasmic reticulum] + ATP [endoplasmic reticulum] + CoA [endoplasmic reticulum]. (reversible) (No4), encoded by ACSBG2.
- 0.000231481 prot_O14975 [extracellular] + pmet_HMR_2990_REV [endoplasmic reticulum] => 13,16,19-docosatrienoic acid [endoplasmic reticulum] + ATP [endoplasmic reticulum] + CoA [endoplasmic reticulum]. (reversible) (No5), encoded by SLC27A2.
- 0.000231481 prot_P33121 [extracellular] + pmet_HMR_2990_REV [endoplasmic reticulum] => 13,16,19-docosatrienoic acid [endoplasmic reticulum] + ATP [endoplasmic reticulum] + CoA [endoplasmic reticulum]. (reversible) (No6), encoded by ACSL1.
- 0.000231481 prot_Q9UKU0 [extracellular] + pmet_HMR_2990_REV [endoplasmic reticulum] => 13,16,19-docosatrienoic acid [endoplasmic reticulum] + ATP [endoplasmic reticulum] + CoA [endoplasmic reticulum]. (reversible) (No7), encoded by ACSL6.
- 0.000231481 prot_Q9ULC5 [extracellular] + pmet_HMR_2990_REV [endoplasmic reticulum] => 13,16,19-docosatrienoic acid [endoplasmic reticulum] + ATP [endoplasmic reticulum] + CoA [endoplasmic reticulum]. (reversible) (No8), encoded by ACSL5.
- 0.00957854 prot_O60488 [extracellular] + pmet_HMR_2991_REV [endoplasmic reticulum] => AMP [endoplasmic reticulum] + linoleoyl-CoA [endoplasmic reticulum] + PPi [endoplasmic reticulum]. (reversible) (No1), encoded by ACSL4.
- 0.00957854 prot_Q96GR2 [extracellular] + pmet_HMR_2991_REV [endoplasmic reticulum] => AMP [endoplasmic reticulum] + linoleoyl-CoA [endoplasmic reticulum] + PPi [endoplasmic reticulum]. (reversible) (No2), encoded by ACSBG1.
- 0.00957854 prot_O95573 [extracellular] + pmet_HMR_2991_REV [endoplasmic reticulum] => AMP [endoplasmic reticulum] + linoleoyl-CoA [endoplasmic reticulum] + PPi [endoplasmic reticulum]. (reversible) (No3), encoded by ACSL3.
- 0.00957854 prot_Q5FVE4 [extracellular] + pmet_HMR_2991_REV [endoplasmic reticulum] => AMP [endoplasmic reticulum] + linoleoyl-CoA [endoplasmic reticulum] + PPi [endoplasmic reticulum]. (reversible) (No4), encoded by ACSBG2.
- 0.00957854 prot_O14975 [extracellular] + pmet_HMR_2991_REV [endoplasmic reticulum] => AMP [endoplasmic reticulum] + linoleoyl-CoA [endoplasmic reticulum] + PPi [endoplasmic reticulum]. (reversible) (No5), encoded by SLC27A2.
- 0.00957854 prot_P33121 [extracellular] + pmet_HMR_2991_REV [endoplasmic reticulum] => AMP [endoplasmic reticulum] + linoleoyl-CoA [endoplasmic reticulum] + PPi [endoplasmic reticulum]. (reversible) (No6), encoded by ACSL1.
- 0.00957854 prot_Q9UKU0 [extracellular] + pmet_HMR_2991_REV [endoplasmic reticulum] => AMP [endoplasmic reticulum] + linoleoyl-CoA [endoplasmic reticulum] + PPi [endoplasmic reticulum]. (reversible) (No7), encoded by ACSL6.
- 0.00957854 prot_Q9ULC5 [extracellular] + pmet_HMR_2991_REV [endoplasmic reticulum] => AMP [endoplasmic reticulum] + linoleoyl-CoA [endoplasmic reticulum] + PPi [endoplasmic reticulum]. (reversible) (No8), encoded by ACSL5.
- 0.00957854 prot_O60488 [extracellular] + pmet_HMR_2992_REV [endoplasmic reticulum] => AMP [endoplasmic reticulum] + gamma-linolenoyl-CoA [endoplasmic reticulum] + PPi [endoplasmic reticulum]. (reversible) (No1), encoded by ACSL4.
- 0.00957854 prot_Q96GR2 [extracellular] + pmet_HMR_2992_REV [endoplasmic reticulum] => AMP [endoplasmic reticulum] + gamma-linolenoyl-CoA [endoplasmic reticulum] + PPi [endoplasmic reticulum]. (reversible) (No2), encoded by ACSBG1.
- 0.00957854 prot_O95573 [extracellular] + pmet_HMR_2992_REV [endoplasmic reticulum] => AMP [endoplasmic reticulum] + gamma-linolenoyl-CoA [endoplasmic reticulum] + PPi [endoplasmic reticulum]. (reversible) (No3), encoded by ACSL3.
- 0.00957854 prot_Q5FVE4 [extracellular] + pmet_HMR_2992_REV [endoplasmic reticulum] => AMP [endoplasmic reticulum] + gamma-linolenoyl-CoA [endoplasmic reticulum] + PPi [endoplasmic reticulum]. (reversible) (No4), encoded by ACSBG2.
- 0.00957854 prot_O14975 [extracellular] + pmet_HMR_2992_REV [endoplasmic reticulum] => AMP [endoplasmic reticulum] + gamma-linolenoyl-CoA [endoplasmic reticulum] + PPi [endoplasmic reticulum]. (reversible) (No5), encoded by SLC27A2.
- 0.00957854 prot_P33121 [extracellular] + pmet_HMR_2992_REV [endoplasmic reticulum] => AMP [endoplasmic reticulum] + gamma-linolenoyl-CoA [endoplasmic reticulum] + PPi [endoplasmic reticulum]. (reversible) (No6), encoded by ACSL1.
- 0.00957854 prot_Q9UKU0 [extracellular] + pmet_HMR_2992_REV [endoplasmic reticulum] => AMP [endoplasmic reticulum] + gamma-linolenoyl-CoA [endoplasmic reticulum] + PPi [endoplasmic reticulum]. (reversible) (No7), encoded by ACSL6.
- 0.00957854 prot_Q9ULC5 [extracellular] + pmet_HMR_2992_REV [endoplasmic reticulum] => AMP [endoplasmic reticulum] + gamma-linolenoyl-CoA [endoplasmic reticulum] + PPi [endoplasmic reticulum]. (reversible) (No8), encoded by ACSL5.
- 0.00957854 prot_O60488 [extracellular] + pmet_HMR_2994_REV [endoplasmic reticulum] => AMP [endoplasmic reticulum] + dihomo-gamma-linolenoyl-CoA [endoplasmic reticulum] + PPi [endoplasmic reticulum]. (reversible) (No1), encoded by ACSL4.
- 0.00957854 prot_Q96GR2 [extracellular] + pmet_HMR_2994_REV [endoplasmic reticulum] => AMP [endoplasmic reticulum] + dihomo-gamma-linolenoyl-CoA [endoplasmic reticulum] + PPi [endoplasmic reticulum]. (reversible) (No2), encoded by ACSBG1.
- 0.00957854 prot_O95573 [extracellular] + pmet_HMR_2994_REV [endoplasmic reticulum] => AMP [endoplasmic reticulum] + dihomo-gamma-linolenoyl-CoA [endoplasmic reticulum] + PPi [endoplasmic reticulum]. (reversible) (No3), encoded by ACSL3.
- 0.00957854 prot_Q5FVE4 [extracellular] + pmet_HMR_2994_REV [endoplasmic reticulum] => AMP [endoplasmic reticulum] + dihomo-gamma-linolenoyl-CoA [endoplasmic reticulum] + PPi [endoplasmic reticulum]. (reversible) (No4), encoded by ACSBG2.
- 0.00957854 prot_O14975 [extracellular] + pmet_HMR_2994_REV [endoplasmic reticulum] => AMP [endoplasmic reticulum] + dihomo-gamma-linolenoyl-CoA [endoplasmic reticulum] + PPi [endoplasmic reticulum]. (reversible) (No5), encoded by SLC27A2.
- 0.00957854 prot_P33121 [extracellular] + pmet_HMR_2994_REV [endoplasmic reticulum] => AMP [endoplasmic reticulum] + dihomo-gamma-linolenoyl-CoA [endoplasmic reticulum] + PPi [endoplasmic reticulum]. (reversible) (No6), encoded by ACSL1.
- 0.00957854 prot_Q9UKU0 [extracellular] + pmet_HMR_2994_REV [endoplasmic reticulum] => AMP [endoplasmic reticulum] + dihomo-gamma-linolenoyl-CoA [endoplasmic reticulum] + PPi [endoplasmic reticulum]. (reversible) (No7), encoded by ACSL6.
- 0.00957854 prot_Q9ULC5 [extracellular] + pmet_HMR_2994_REV [endoplasmic reticulum] => AMP [endoplasmic reticulum] + dihomo-gamma-linolenoyl-CoA [endoplasmic reticulum] + PPi [endoplasmic reticulum]. (reversible) (No8), encoded by ACSL5.
- 0.00957854 prot_O60488 [extracellular] + pmet_HMR_2996_REV [endoplasmic reticulum] => AMP [endoplasmic reticulum] + arachidonyl-CoA [endoplasmic reticulum] + PPi [endoplasmic reticulum]. (reversible) (No1), encoded by ACSL4.
- 0.00957854 prot_Q96GR2 [extracellular] + pmet_HMR_2996_REV [endoplasmic reticulum] => AMP [endoplasmic reticulum] + arachidonyl-CoA [endoplasmic reticulum] + PPi [endoplasmic reticulum]. (reversible) (No2), encoded by ACSBG1.
- 0.00957854 prot_O95573 [extracellular] + pmet_HMR_2996_REV [endoplasmic reticulum] => AMP [endoplasmic reticulum] + arachidonyl-CoA [endoplasmic reticulum] + PPi [endoplasmic reticulum]. (reversible) (No3), encoded by ACSL3.
- 0.00957854 prot_Q5FVE4 [extracellular] + pmet_HMR_2996_REV [endoplasmic reticulum] => AMP [endoplasmic reticulum] + arachidonyl-CoA [endoplasmic reticulum] + PPi [endoplasmic reticulum]. (reversible) (No4), encoded by ACSBG2.
- 0.00957854 prot_O14975 [extracellular] + pmet_HMR_2996_REV [endoplasmic reticulum] => AMP [endoplasmic reticulum] + arachidonyl-CoA [endoplasmic reticulum] + PPi [endoplasmic reticulum]. (reversible) (No5), encoded by SLC27A2.
- 0.00957854 prot_P33121 [extracellular] + pmet_HMR_2996_REV [endoplasmic reticulum] => AMP [endoplasmic reticulum] + arachidonyl-CoA [endoplasmic reticulum] + PPi [endoplasmic reticulum]. (reversible) (No6), encoded by ACSL1.
- 0.00957854 prot_Q9UKU0 [extracellular] + pmet_HMR_2996_REV [endoplasmic reticulum] => AMP [endoplasmic reticulum] + arachidonyl-CoA [endoplasmic reticulum] + PPi [endoplasmic reticulum]. (reversible) (No7), encoded by ACSL6.
- 0.00957854 prot_Q9ULC5 [extracellular] + pmet_HMR_2996_REV [endoplasmic reticulum] => AMP [endoplasmic reticulum] + arachidonyl-CoA [endoplasmic reticulum] + PPi [endoplasmic reticulum]. (reversible) (No8), encoded by ACSL5.
- 0.00957854 prot_O60488 [extracellular] + pmet_HMR_2998_REV [endoplasmic reticulum] => (7Z,10Z,13Z,16Z)-docosatetraenoyl-CoA [endoplasmic reticulum] + AMP [endoplasmic reticulum] + PPi [endoplasmic reticulum]. (reversible) (No1), encoded by ACSL4.
- 0.00957854 prot_Q96GR2 [extracellular] + pmet_HMR_2998_REV [endoplasmic reticulum] => (7Z,10Z,13Z,16Z)-docosatetraenoyl-CoA [endoplasmic reticulum] + AMP [endoplasmic reticulum] + PPi [endoplasmic reticulum]. (reversible) (No2), encoded by ACSBG1.
- 0.00957854 prot_O95573 [extracellular] + pmet_HMR_2998_REV [endoplasmic reticulum] => (7Z,10Z,13Z,16Z)-docosatetraenoyl-CoA [endoplasmic reticulum] + AMP [endoplasmic reticulum] + PPi [endoplasmic reticulum]. (reversible) (No3), encoded by ACSL3.
- 0.00957854 prot_Q5FVE4 [extracellular] + pmet_HMR_2998_REV [endoplasmic reticulum] => (7Z,10Z,13Z,16Z)-docosatetraenoyl-CoA [endoplasmic reticulum] + AMP [endoplasmic reticulum] + PPi [endoplasmic reticulum]. (reversible) (No4), encoded by ACSBG2.
- 0.00957854 prot_O14975 [extracellular] + pmet_HMR_2998_REV [endoplasmic reticulum] => (7Z,10Z,13Z,16Z)-docosatetraenoyl-CoA [endoplasmic reticulum] + AMP [endoplasmic reticulum] + PPi [endoplasmic reticulum]. (reversible) (No5), encoded by SLC27A2.
- 0.00957854 prot_P33121 [extracellular] + pmet_HMR_2998_REV [endoplasmic reticulum] => (7Z,10Z,13Z,16Z)-docosatetraenoyl-CoA [endoplasmic reticulum] + AMP [endoplasmic reticulum] + PPi [endoplasmic reticulum]. (reversible) (No6), encoded by ACSL1.
- 0.00957854 prot_Q9UKU0 [extracellular] + pmet_HMR_2998_REV [endoplasmic reticulum] => (7Z,10Z,13Z,16Z)-docosatetraenoyl-CoA [endoplasmic reticulum] + AMP [endoplasmic reticulum] + PPi [endoplasmic reticulum]. (reversible) (No7), encoded by ACSL6.
- 0.00957854 prot_Q9ULC5 [extracellular] + pmet_HMR_2998_REV [endoplasmic reticulum] => (7Z,10Z,13Z,16Z)-docosatetraenoyl-CoA [endoplasmic reticulum] + AMP [endoplasmic reticulum] + PPi [endoplasmic reticulum]. (reversible) (No8), encoded by ACSL5.
- 0.000231481 prot_O60488 [extracellular] + pmet_HMR_2999_REV [endoplasmic reticulum] => (9Z,12Z,15Z,18Z)-TTA [endoplasmic reticulum] + ATP [endoplasmic reticulum] + CoA [endoplasmic reticulum]. (reversible) (No1), encoded by ACSL4.
- 0.000231481 prot_Q96GR2 [extracellular] + pmet_HMR_2999_REV [endoplasmic reticulum] => (9Z,12Z,15Z,18Z)-TTA [endoplasmic reticulum] + ATP [endoplasmic reticulum] + CoA [endoplasmic reticulum]. (reversible) (No2), encoded by ACSBG1.
- 0.000231481 prot_O95573 [extracellular] + pmet_HMR_2999_REV [endoplasmic reticulum] => (9Z,12Z,15Z,18Z)-TTA [endoplasmic reticulum] + ATP [endoplasmic reticulum] + CoA [endoplasmic reticulum]. (reversible) (No3), encoded by ACSL3.
- 0.000231481 prot_Q5FVE4 [extracellular] + pmet_HMR_2999_REV [endoplasmic reticulum] => (9Z,12Z,15Z,18Z)-TTA [endoplasmic reticulum] + ATP [endoplasmic reticulum] + CoA [endoplasmic reticulum]. (reversible) (No4), encoded by ACSBG2.
- 0.000231481 prot_O14975 [extracellular] + pmet_HMR_2999_REV [endoplasmic reticulum] => (9Z,12Z,15Z,18Z)-TTA [endoplasmic reticulum] + ATP [endoplasmic reticulum] + CoA [endoplasmic reticulum]. (reversible) (No5), encoded by SLC27A2.
- 0.000231481 prot_P33121 [extracellular] + pmet_HMR_2999_REV [endoplasmic reticulum] => (9Z,12Z,15Z,18Z)-TTA [endoplasmic reticulum] + ATP [endoplasmic reticulum] + CoA [endoplasmic reticulum]. (reversible) (No6), encoded by ACSL1.
- 0.000231481 prot_Q9UKU0 [extracellular] + pmet_HMR_2999_REV [endoplasmic reticulum] => (9Z,12Z,15Z,18Z)-TTA [endoplasmic reticulum] + ATP [endoplasmic reticulum] + CoA [endoplasmic reticulum]. (reversible) (No7), encoded by ACSL6.
- 0.000231481 prot_Q9ULC5 [extracellular] + pmet_HMR_2999_REV [endoplasmic reticulum] => (9Z,12Z,15Z,18Z)-TTA [endoplasmic reticulum] + ATP [endoplasmic reticulum] + CoA [endoplasmic reticulum]. (reversible) (No8), encoded by ACSL5.
- 0.000231481 prot_O60488 [extracellular] + pmet_HMR_3000_REV [endoplasmic reticulum] => (6Z,9Z,12Z,15Z,18Z)-TPA [endoplasmic reticulum] + ATP [endoplasmic reticulum] + CoA [endoplasmic reticulum]. (reversible) (No1), encoded by ACSL4.
- 0.000231481 prot_Q96GR2 [extracellular] + pmet_HMR_3000_REV [endoplasmic reticulum] => (6Z,9Z,12Z,15Z,18Z)-TPA [endoplasmic reticulum] + ATP [endoplasmic reticulum] + CoA [endoplasmic reticulum]. (reversible) (No2), encoded by ACSBG1.
- 0.000231481 prot_O95573 [extracellular] + pmet_HMR_3000_REV [endoplasmic reticulum] => (6Z,9Z,12Z,15Z,18Z)-TPA [endoplasmic reticulum] + ATP [endoplasmic reticulum] + CoA [endoplasmic reticulum]. (reversible) (No3), encoded by ACSL3.
- 0.000231481 prot_Q5FVE4 [extracellular] + pmet_HMR_3000_REV [endoplasmic reticulum] => (6Z,9Z,12Z,15Z,18Z)-TPA [endoplasmic reticulum] + ATP [endoplasmic reticulum] + CoA [endoplasmic reticulum]. (reversible) (No4), encoded by ACSBG2.
- 0.000231481 prot_O14975 [extracellular] + pmet_HMR_3000_REV [endoplasmic reticulum] => (6Z,9Z,12Z,15Z,18Z)-TPA [endoplasmic reticulum] + ATP [endoplasmic reticulum] + CoA [endoplasmic reticulum]. (reversible) (No5), encoded by SLC27A2.
- 0.000231481 prot_P33121 [extracellular] + pmet_HMR_3000_REV [endoplasmic reticulum] => (6Z,9Z,12Z,15Z,18Z)-TPA [endoplasmic reticulum] + ATP [endoplasmic reticulum] + CoA [endoplasmic reticulum]. (reversible) (No6), encoded by ACSL1.
- 0.000231481 prot_Q9UKU0 [extracellular] + pmet_HMR_3000_REV [endoplasmic reticulum] => (6Z,9Z,12Z,15Z,18Z)-TPA [endoplasmic reticulum] + ATP [endoplasmic reticulum] + CoA [endoplasmic reticulum]. (reversible) (No7), encoded by ACSL6.
- 0.000231481 prot_Q9ULC5 [extracellular] + pmet_HMR_3000_REV [endoplasmic reticulum] => (6Z,9Z,12Z,15Z,18Z)-TPA [endoplasmic reticulum] + ATP [endoplasmic reticulum] + CoA [endoplasmic reticulum]. (reversible) (No8), encoded by ACSL5.
- 0.000231481 prot_O60488 [extracellular] + pmet_HMR_3001_REV [endoplasmic reticulum] => (4Z,7Z,10Z,13Z,16Z)-DPA [endoplasmic reticulum] + ATP [endoplasmic reticulum] + CoA [endoplasmic reticulum]. (reversible) (No1), encoded by ACSL4.
- 0.000231481 prot_Q96GR2 [extracellular] + pmet_HMR_3001_REV [endoplasmic reticulum] => (4Z,7Z,10Z,13Z,16Z)-DPA [endoplasmic reticulum] + ATP [endoplasmic reticulum] + CoA [endoplasmic reticulum]. (reversible) (No2), encoded by ACSBG1.
- 0.000231481 prot_O95573 [extracellular] + pmet_HMR_3001_REV [endoplasmic reticulum] => (4Z,7Z,10Z,13Z,16Z)-DPA [endoplasmic reticulum] + ATP [endoplasmic reticulum] + CoA [endoplasmic reticulum]. (reversible) (No3), encoded by ACSL3.
- 0.000231481 prot_Q5FVE4 [extracellular] + pmet_HMR_3001_REV [endoplasmic reticulum] => (4Z,7Z,10Z,13Z,16Z)-DPA [endoplasmic reticulum] + ATP [endoplasmic reticulum] + CoA [endoplasmic reticulum]. (reversible) (No4), encoded by ACSBG2.
- 0.000231481 prot_O14975 [extracellular] + pmet_HMR_3001_REV [endoplasmic reticulum] => (4Z,7Z,10Z,13Z,16Z)-DPA [endoplasmic reticulum] + ATP [endoplasmic reticulum] + CoA [endoplasmic reticulum]. (reversible) (No5), encoded by SLC27A2.
- 0.000231481 prot_P33121 [extracellular] + pmet_HMR_3001_REV [endoplasmic reticulum] => (4Z,7Z,10Z,13Z,16Z)-DPA [endoplasmic reticulum] + ATP [endoplasmic reticulum] + CoA [endoplasmic reticulum]. (reversible) (No6), encoded by ACSL1.
- 0.000231481 prot_Q9UKU0 [extracellular] + pmet_HMR_3001_REV [endoplasmic reticulum] => (4Z,7Z,10Z,13Z,16Z)-DPA [endoplasmic reticulum] + ATP [endoplasmic reticulum] + CoA [endoplasmic reticulum]. (reversible) (No7), encoded by ACSL6.
- 0.000231481 prot_Q9ULC5 [extracellular] + pmet_HMR_3001_REV [endoplasmic reticulum] => (4Z,7Z,10Z,13Z,16Z)-DPA [endoplasmic reticulum] + ATP [endoplasmic reticulum] + CoA [endoplasmic reticulum]. (reversible) (No8), encoded by ACSL5.
- 0.000231481 prot_O60488 [extracellular] + pmet_HMR_3002_REV [endoplasmic reticulum] => (11Z,14Z)-eicosadienoic acid [endoplasmic reticulum] + ATP [endoplasmic reticulum] + CoA [endoplasmic reticulum]. (reversible) (No1), encoded by ACSL4.
- 0.000231481 prot_Q96GR2 [extracellular] + pmet_HMR_3002_REV [endoplasmic reticulum] => (11Z,14Z)-eicosadienoic acid [endoplasmic reticulum] + ATP [endoplasmic reticulum] + CoA [endoplasmic reticulum]. (reversible) (No2), encoded by ACSBG1.
- 0.000231481 prot_O95573 [extracellular] + pmet_HMR_3002_REV [endoplasmic reticulum] => (11Z,14Z)-eicosadienoic acid [endoplasmic reticulum] + ATP [endoplasmic reticulum] + CoA [endoplasmic reticulum]. (reversible) (No3), encoded by ACSL3.
- 0.000231481 prot_Q5FVE4 [extracellular] + pmet_HMR_3002_REV [endoplasmic reticulum] => (11Z,14Z)-eicosadienoic acid [endoplasmic reticulum] + ATP [endoplasmic reticulum] + CoA [endoplasmic reticulum]. (reversible) (No4), encoded by ACSBG2.
- 0.000231481 prot_O14975 [extracellular] + pmet_HMR_3002_REV [endoplasmic reticulum] => (11Z,14Z)-eicosadienoic acid [endoplasmic reticulum] + ATP [endoplasmic reticulum] + CoA [endoplasmic reticulum]. (reversible) (No5), encoded by SLC27A2.
- 0.000231481 prot_P33121 [extracellular] + pmet_HMR_3002_REV [endoplasmic reticulum] => (11Z,14Z)-eicosadienoic acid [endoplasmic reticulum] + ATP [endoplasmic reticulum] + CoA [endoplasmic reticulum]. (reversible) (No6), encoded by ACSL1.
- 0.000231481 prot_Q9UKU0 [extracellular] + pmet_HMR_3002_REV [endoplasmic reticulum] => (11Z,14Z)-eicosadienoic acid [endoplasmic reticulum] + ATP [endoplasmic reticulum] + CoA [endoplasmic reticulum]. (reversible) (No7), encoded by ACSL6.
- 0.000231481 prot_Q9ULC5 [extracellular] + pmet_HMR_3002_REV [endoplasmic reticulum] => (11Z,14Z)-eicosadienoic acid [endoplasmic reticulum] + ATP [endoplasmic reticulum] + CoA [endoplasmic reticulum]. (reversible) (No8), encoded by ACSL5.
- 0.000231481 prot_O60488 [extracellular] + pmet_HMR_3003_REV [endoplasmic reticulum] => (13Z,16Z)-docosadienoic acid [endoplasmic reticulum] + ATP [endoplasmic reticulum] + CoA [endoplasmic reticulum]. (reversible) (No1), encoded by ACSL4.
- 0.000231481 prot_Q96GR2 [extracellular] + pmet_HMR_3003_REV [endoplasmic reticulum] => (13Z,16Z)-docosadienoic acid [endoplasmic reticulum] + ATP [endoplasmic reticulum] + CoA [endoplasmic reticulum]. (reversible) (No2), encoded by ACSBG1.
- 0.000231481 prot_O95573 [extracellular] + pmet_HMR_3003_REV [endoplasmic reticulum] => (13Z,16Z)-docosadienoic acid [endoplasmic reticulum] + ATP [endoplasmic reticulum] + CoA [endoplasmic reticulum]. (reversible) (No3), encoded by ACSL3.